Lahtvee2016 - Automatically generated model for S. cerevisiae - tmp36_1 (BioModels MODEL1511100025): Glycerol metabolism (glycerolipid metabolism)
Organism: Saccharomyces cerevisiae
11 reactions.

1. Dihydroxyacetone kinase 1 (DAK1_OLD), EC 2.7.1.29
   ATP + glycerone → ADP + glycerone phosphate  (cytosol)

2. Glycerol-3-phosphate dehydrogenase [NAD+] 1 (r0308), EC 1.1.1.8
   NADH + glycerone phosphate → NAD(+) + sn-glycerol 3-phosphate  (cytosol)

3. Glycerol-3-phosphate O-acyltransferase 2 (GPT2_1_OLD), EC 2.3.1.15
   sn-glycerol 3-phosphate + acyl CoAs → CoA + acyl-sn-glycerol 3-phosphates  (cytosol)

4. Glycerol-3-phosphate O-acyltransferase 1 (SCT1_1_OLD), EC 2.3.1.15
   CoA + acyl-sn-glycerol 3-phosphates → sn-glycerol 3-phosphate + acyl CoAs  (cytosol)

5. Diacylglycerol O-acyltransferase 1 (DGA1_OLD), EC 2.3.1.20
   diglycerides + acyl CoAs → CoA + triglycerides  (cytosol)

6. Lipase 5 (TGL5_OLD), EC 3.1.1.3
   H2O + triglycerides → diglycerides + acyl acids  (cytosol)

7. Dihydroxyacetone phosphate acyltransferase 2 (GPT2_2_OLD), EC 2.3.1.42
   glycerone phosphate + acyl CoAs → CoA + acylglycerone phosphates  (cytosol)

8. NADPH-dependent 1-acyldihydroxyacetone phosphate reductase (r0292), EC 1.1.1.101
   NADPH + acylglycerone phosphates → NADP(+) + acyl-sn-glycerol 3-phosphates  (cytosol)

9. Dihydroxyacetone phosphate acyltransferase 1 (SCT1_2_OLD), EC 2.3.1.42
   CoA + acylglycerone phosphates → glycerone phosphate + acyl CoAs  (cytosol)

10. Glycerol-3-phosphate dehydrogenase, mitochondrial (GUT2_OLD), EC 1.1.99.5
   FAD [mitochondria] + sn-glycerol 3-phosphate [cytosol] → FADH2 [mitochondria] + glycerone phosphate [cytosol]

11. Glycerol kinase (GUT1_OLD), EC 2.7.1.30
   ATP + glycerol → ADP + sn-glycerol 3-phosphate  (cytosol)